Pyruvate metabolism in Sphaerochaeta pleomorpha (strain ATCC BAA-1885 / DSM 22778 / Grapes)
Subsystem of Path2Models BMID000000141182, a genome-scale metabolic model of Sphaerochaeta pleomorpha (strain ATCC BAA-1885 / DSM 22778 / Grapes). It holds 28 reactions and 36 genes.
The model assigns no subsystems; reactions are grouped by the KEGG pathway of their KEGG reaction, so a group may be only a fragment of its pathway. Arrows are two-way because the pipeline did not curate directions.

reaction | equation | compartment | EC | gene rule | PMID
(S)-malate hydro-lyase (fumarate-forming) | H2O + fumarate(2-) <-> (S)-malate | intracellular | 4.2.1.2 | SpiGrapes_2512 or SpiGrapes_2513 | -
(S)-Malate:NADP+ oxidoreductase(oxaloacetate-decarboxylating) | CO(2) + pyruvate + NADPH <-> NADP(+) + (S)-malate | intracellular | 1.1.1.38, 1.1.1.39, 1.1.1.40, 4.1.1.3 | SpiGrapes_1363 | -
(S)-malate:NAD+ oxidoreductase (decarboxylating) | NAD(+) + (S)-malate <-> NADH(2-) + CO(2) + pyruvate | intracellular | 1.1.1.38, 1.1.1.39, 1.1.1.40, 4.1.1.3 | SpiGrapes_1363 | -
GTP:oxaloacetate carboxy-lyase (adding GTP;phosphoenolpyruvate-forming) | H(+) + oxaloacetate + GTP <-> CO(2) + GDP(2-) + phosphoenolpyruvate | intracellular | 4.1.1.32 | SpiGrapes_2231 or SpiGrapes_2322 | -
ITP:oxaloacetate carboxy-lyase (adding ITP; phosphoenolpyruvate-forming) | H(+) + CO(2) + phosphoenolpyruvate + IDP <-> ITP(3-) + oxaloacetate | intracellular | 4.1.1.32, 4.1.1.49 | SpiGrapes_2231 or SpiGrapes_2322 | -
Pyruvate:carbon-dioxide ligase (ADP-forming) | pyruvate + ATP + bicarbonate <-> H(+) + oxaloacetate + ADP + phosphate | intracellular | 6.4.1.1 | SpiGrapes_1394 or SpiGrapes_1393 or SpiGrapes_1395 or SpiGrapes_1468 | -
oxaloacetate carboxy-lyase (pyruvate-forming) | H(+) + oxaloacetate <-> CO(2) + pyruvate | intracellular | 1.1.1.38, 1.1.1.40, 4.1.1.-, 4.1.1.3 | SpiGrapes_1393 or SpiGrapes_1395 or SpiGrapes_1468 or SpiGrapes_1394 | -
pyruvate:thiamin diphosphate acetaldehydetransferase (decarboxylating) | H(+) + H(+) + pyruvate + Thiamine diphosphate <-> CO(2) + 2-Hydroxyethyl-ThPP | intracellular | 1.2.4.1, 2.2.1.6, 4.1.1.1 | SpiGrapes_1033 or SpiGrapes_1041 or SpiGrapes_1710 or SpiGrapes_2588 or SpiGrapes_2589 | -
R03270 | H(+) + [Dihydrolipoyllysine-residue acetyltransferase] S-acetyldihydrolipoyllysine + Thiamine diphosphate <-> 2-Hydroxyethyl-ThPP + Enzyme N6-(lipoyl)lysine | intracellular | 1.2.4.1 | SpiGrapes_2588 or SpiGrapes_2589 | -
enzyme N6-(dihydrolipoyl)lysine:NAD+ oxidoreductase | H(+) + NADH(2-) + Enzyme N6-(lipoyl)lysine <-> dihydrolipoylprotein + NAD(+) | intracellular | 1.8.1.4 | SpiGrapes_2589 or SpiGrapes_3210 or SpiGrapes_3211 or SpiGrapes_1326 or SpiGrapes_2590 or SpiGrapes_2588 | -
acetyl-CoA:enzyme N6-(dihydrolipoyl)lysine S-acetyltransferase | dihydrolipoylprotein + acetyl-CoA(4-) <-> CoA + [Dihydrolipoyllysine-residue acetyltransferase] S-acetyldihydrolipoyllysine | intracellular | 2.3.1.12 | SpiGrapes_2588 or SpiGrapes_2589 | -
acetaldehyde:NAD+ oxidoreductase (CoA-acetylating) | H(+) + NADH(2-) + acetyl-CoA(4-) <-> CoA + acetaldehyde + NAD(+) | intracellular | 1.2.1.10 | SpiGrapes_1027 | -
(R)-Lactate:NAD+ oxidoreductase | H(+) + NADH(2-) + pyruvate <-> (R)-lactate + NAD(+) | intracellular | 1.1.1.28 | SpiGrapes_1213 or SpiGrapes_2295 | -
pyruvate:ferredoxin 2-oxidoreductase (CoA-acetylating) | H(+) + CO(2) + reduced ferredoxin + acetyl-CoA(4-) <-> CoA + oxidized ferredoxin + pyruvate | intracellular | 1.2.7.-, 1.2.7.1 | SpiGrapes_0834 or SpiGrapes_2588 or SpiGrapes_2589 or SpiGrapes_1857 | -
ATP:pyruvate 2-O-phosphotransferase | pyruvate + ATP <-> H(+) + ADP + phosphoenolpyruvate | intracellular | 2.7.1.40 | SpiGrapes_2243 | -
ATP:pyruvate,phosphate phosphotransferase | pyruvate + ATP + phosphate <-> H(+) + diphosphate(3-) + AMP + phosphoenolpyruvate | intracellular | 2.7.9.1 | SpiGrapes_0543 | -
NTP:pyruvate O2-phosphotransferase | pyruvate + ribonucleoside triphosphate <-> ribonucleoside diphosphate + phosphoenolpyruvate | intracellular | 2.7.1.40 | SpiGrapes_2243 | -
ATP:oxaloacetate carboxy-lyase (transphosphorylating;phosphoenolpyruvate-forming) | CO(2) + ADP + phosphoenolpyruvate <-> ATP + oxaloacetate | intracellular | 4.1.1.49 | SpiGrapes_2231 or SpiGrapes_2322 | -
phosphate:oxaloacetate carboxy-lyase (adding phosphate;phosphoenolpyruvate-forming) | H(+) + oxaloacetate + phosphate <-> CO(2) + H2O + phosphoenolpyruvate | intracellular | 4.1.1.31 | SpiGrapes_2231 or SpiGrapes_2322 | -
ATP:pyruvate,water phosphotransferase | H2O + pyruvate + ATP <-> 2 H(+) + AMP + phosphoenolpyruvate + phosphate | intracellular | 2.7.9.2 | SpiGrapes_2243 | -
diphosphate:acetate phosphotransferase | acetyl phosphate(2-) + phosphate <-> diphosphate(3-) + acetate | intracellular | 2.7.2.12 | SpiGrapes_0107 | -
ATP:acetate phosphotransferase | acetyl phosphate(2-) + ADP <-> acetate + ATP | intracellular | 2.7.2.1, 2.7.2.15 | SpiGrapes_0107 | -
Acetyl-CoA:formate C-acetyltransferase | CoA + pyruvate <-> acetyl-CoA(4-) + formate | intracellular | 1.97.1.4, 2.3.1.54 | SpiGrapes_0834 or SpiGrapes_2588 or SpiGrapes_2589 | -
Acetyl-CoA:acetyl-CoA C-acetyltransferase | CoA + acetoacetyl-CoA(4-) <-> 2 acetyl-CoA(4-) | intracellular | 2.3.1.16, 2.3.1.9 | SpiGrapes_0204 | -
acetyl-CoA:3-methyl-2-oxobutanoate C-acetyltransferase (thioester-hydrolysing, carboxymethyl-forming) | H2O + acetyl-CoA(4-) + 3-methyl-2-oxobutanoate <-> H(+) + CoA + (2S)-2-isopropylmalate(2-) | intracellular | 2.3.3.13, 4.1.3.12 | SpiGrapes_1038 or SpiGrapes_1039 | -
acetyl-CoA:phosphate acetyltransferase | CoA + acetyl phosphate(2-) <-> acetyl-CoA(4-) + phosphate | intracellular | 2.3.1.8 | SpiGrapes_2966 | -
Acetyl-CoA:carbon-dioxide ligase (ADP-forming) | H(+) + malonyl-CoA(5-) + ADP + phosphate <-> acetyl-CoA(4-) + ATP + bicarbonate | intracellular | 6.4.1.2 | SpiGrapes_1484 or SpiGrapes_1485 or SpiGrapes_1486 or SpiGrapes_1487 | -
(R)-S-Lactoylglutathione methylglyoxal-lyase (isomerizing) | methylglyoxal + glutathione <-> (R)-S-lactoylglutathionate(1-) | intracellular | 4.4.1.5 | SpiGrapes_0043 or SpiGrapes_1474 | -

Genes: SpiGrapes_2588, SpiGrapes_2589, SpiGrapes_2243, SpiGrapes_3210, SpiGrapes_3211, SpiGrapes_1326, SpiGrapes_2590, SpiGrapes_2231, SpiGrapes_2322, SpiGrapes_2512, SpiGrapes_2513, SpiGrapes_1394, SpiGrapes_1393, SpiGrapes_1395, SpiGrapes_1468, SpiGrapes_0204, SpiGrapes_1038, SpiGrapes_1039, SpiGrapes_1027, SpiGrapes_2966, SpiGrapes_0107, SpiGrapes_0543, SpiGrapes_0043, SpiGrapes_1474, SpiGrapes_1213, SpiGrapes_2295, SpiGrapes_0834, SpiGrapes_1363, SpiGrapes_1484, SpiGrapes_1485, SpiGrapes_1486, SpiGrapes_1487, SpiGrapes_1033, SpiGrapes_1041, SpiGrapes_1710, SpiGrapes_1857